A KEGG organism pathway
Organism: Neisseria meningitidis 053442 (serogroup C) (Prokaryotes > Bacteria > Betaproteobacteria > Neisseria)
Derived from the reference map by orthology, which does not show that the pathway is active here.

Reaction sequence 1 (genes listed for only part of it)
1) Sulfate => Adenylyl sulfate. ATP + Sulfate <=> Diphosphate + Adenylyl sulfate (R00529, EC 2.7.7.4). Catalysed by sulfate adenylyltransferase subunit 1: cysN (NMCC_1071); sulfate adenylyltransferase subunit 2: cysD (NMCC_1072).
2) Adenylyl sulfate => 3'-Phosphoadenylyl sulfate. Reaction R00509. No gene is listed for this step.
3) 3'-Phosphoadenylyl sulfate => Sulfite. Thioredoxin + 3'-Phosphoadenylyl sulfate <=> Thioredoxin disulfide + Sulfite + Adenosine 3',5'-bisphosphate (R02021, EC 1.8.4.8). Catalysed by phosphoadenosine phosphosulfate reductase: cysH (NMCC_1073).
4) Sulfite => Hydrogen sulfide. Hydrogen sulfide + 3 NADP+ + 3 H2O <=> Sulfite + 3 NADPH + 3 H+ (R00858, EC 1.8.1.2). Catalysed by sulfite reductase (NADPH) flavoprotein alpha-component: cysJ (NMCC_1070); sulfite reductase (NADPH) hemoprotein beta-component: cysI (NMCC_1069).

Further reactions
Hydrogen sulfide => L-Cysteine. O-Acetyl-L-serine + Hydrogen sulfide <=> L-Cysteine + Acetate (R00897, EC 2.5.1.47). Catalysed by cysteine synthase: cysK (NMCC_0727).

Name of this pathway: Sulfur cycle - Neisseria meningitidis 053442 (serogroup C)
KEGG pathway nmn01320
Class: Pathway map

Modules complete in this genome
Cysteine biosynthesis, serine => cysteine (M00021)
